A KEGG organism pathway
Organism: Alteromonas sp. RW2A1 (Prokaryotes > Bacteria > other Gammaproteobacteria > Alteromonas)
Derived from the reference map by orthology, which does not show that the pathway is active here.

[Genes]
  BM528_04165: DNA mismatch repair protein MutS [K03555]
  BM528_16765: DNA mismatch repair protein MutL [K03572]
  BM528_02870: DNA mismatch repair endonuclease MutH [K03573]
  BM528_00935: DNA helicase II [K03657; EC 5.6.2.4]
  BM528_06405: exodeoxyribonuclease I [K01141; EC 3.1.11.1]
  BM528_12620: exodeoxyribonuclease VII large subunit [K03601; EC 3.1.11.6]
  BM528_12205: exodeoxyribonuclease VII small subunit [K03602; EC 3.1.11.6]
  BM528_03450: single-stranded-DNA-specific exonuclease RecJ [K07462; EC 3.1.-.-]
  BM528_01100: single-stranded DNA-binding protein [K03111]
  BM528_09195: single-stranded DNA-binding protein [K03111]
  BM528_04520: DNA polymerase III subunit alpha [K02337; EC 2.7.7.7]
  BM528_00010: DNA polymerase III subunit beta [K02338; EC 2.7.7.7]
  BM528_07250: DNA polymerase III subunit gamma/tau [K02343; EC 2.7.7.7]
  BM528_06100: DNA polymerase III subunit delta [K02340; EC 2.7.7.7]
  BM528_05885: DNA polymerase III subunit delta [K02341; EC 2.7.7.7]
  BM528_06360: DNA polymerase III subunit epsilon [K02342; EC 2.7.7.7]
  BM528_08910: DNA polymerase III subunit epsilon [K02342; EC 2.7.7.7]
  BM528_12645: hypothetical protein [K02342; EC 2.7.7.7]
  BM528_15545: DNA polymerase III subunit epsilon [K02342; EC 2.7.7.7]
  BM528_14675: DNA polymerase III subunit chi [K02339; EC 2.7.7.7]
  ligA (BM528_10380): (GenBank) DNA ligase (NAD(+)) LigA [K01972; EC 6.5.1.2]
  BM528_02095: DNA adenine methylase [K06223; EC 2.1.1.72]
  BM528_17230

Name of this pathway: Mismatch repair - Alteromonas sp. RW2A1
KEGG pathway altr03430
Class: Genetic Information Processing > Replication and repair
